One subsystem of iMM1415 (opencobra/m_model_collection), a genome-scale metabolic model of Mus musculus: 29 reactions and 8 genes.
The model file names no subsystems; reactions are grouped by the subsystem or pathway that their identifiers have in BiGG, VMH, KEGG or MetaCyc, so a group may be only a fragment of its pathway.

reaction | equation | compartment | EC | gene rule | PMID
Fatty-acid--CoA ligase | ATP C10H12N5O13P3 + CoA + Pentadecanoate C150 C15H29O2 <=> Diphosphate + Pentadecanoyl Coenzyme A + AMP C10H12N5O7P | cytosol | - | Vmn2r37 or Acsl4 or Acsl1 or Acsl3 or Acsl3 or Vmn2r37 | -
Fatty acid  CoA ligase  hexadecenoate | ATP C10H12N5O13P3 + Hexadecenoate (n-C16:1) + CoA <=> Diphosphate + Hexadecenoyl-CoA (n-C16:1CoA) + AMP C10H12N5O7P | cytosol | - | Acsl1 | -
Fatty-acid--CoA ligase | Heptadecanoate C170 C17H33O2 + ATP C10H12N5O13P3 + CoA <=> Diphosphate + Heptadecanoyl coa + AMP C10H12N5O7P | cytosol | - | Vmn2r37 or Acsl4 or Acsl1 or Acsl3 or Acsl3 or Vmn2r37 | -
Fatty-acid--CoA ligase | Vaccenic acid + ATP C10H12N5O13P3 + CoA <=> Diphosphate + Vaccenyl coenzyme A + AMP C10H12N5O7P | cytosol | - | Acsl1 | -
Fatty-acid--CoA ligase | Elaidic acid + ATP C10H12N5O13P3 + CoA <=> Trans-Octadec-2-enoyl-CoA + Diphosphate + AMP C10H12N5O7P | cytosol | - | Acsl1 | -
Linoleic acid:CoA ligase (AMP-forming) | Linoleic acid (all cis C18:2) n-6 + ATP C10H12N5O13P3 + CoA <=> Diphosphate + Linoleic coenzyme A + AMP C10H12N5O7P | cytosol | 6.2.1.3 | Acsl1 | -
Fatty-acid--CoA ligase | Linoelaidic acid (all trans C18:2) + ATP C10H12N5O13P3 + CoA <=> Diphosphate + Linoelaidyl coenzyme A + AMP C10H12N5O7P | cytosol | - | Acsl1 | -
Gamma-Linolenic acid:CoA ligase (AMP-forming) | ATP C10H12N5O13P3 + Gamma-linolenic acid + CoA <=> Diphosphate + Gamma-linolenoyl-CoA + AMP C10H12N5O7P | cytosol | - | Acsl1 | -
Alpha-Linolenic acid:CoA ligase (AMP-forming) | Alpha-Linolenic acid, C18:3, n-3 + ATP C10H12N5O13P3 + CoA <=> Diphosphate + Alpha-Linolenoyl-CoA + AMP C10H12N5O7P | cytosol | 6.2.1.3 | Acsl1 | -
Fatty-acid--CoA ligase | ATP C10H12N5O13P3 + Stearidonic acid C18:4, n-3 + CoA <=> Diphosphate + Stearidonyl coenzyme A + AMP C10H12N5O7P | cytosol | - | Acsl1 | -
Fatty-acid--CoA ligase | ATP C10H12N5O13P3 + Pristanic acid + CoA => Diphosphate + AMP C10H12N5O7P + Pristanoyl-CoA; 2,6,10,14-tetramethylpentadecanoyl-CoA | cytosol | - | Slc27a2 | -
Fatty-acid--CoA ligase | Arachidic acid + ATP C10H12N5O13P3 + CoA <=> Arachidyl coenzyme A + Diphosphate + AMP C10H12N5O7P | cytosol | - | Acsl1 | -
Fatty-acid--CoA ligase | Dihomo-gamma-linolenic acid (n-6) + ATP C10H12N5O13P3 + CoA <=> Dihomo-gamma-linolenyl coenzyme A + Diphosphate + AMP C10H12N5O7P | cytosol | - | Acsl1 | -
Fatty-acid--CoA ligase | ATP C10H12N5O13P3 + Arachidonic acid + CoA <=> Diphosphate + C20:4-CoA + AMP C10H12N5O7P | cytosol | 6.2.1.15 | Acsl1 | -
Fatty-acid--CoA ligase | Eicosatetranoic acid + ATP C10H12N5O13P3 + CoA <=> Diphosphate + Eicosatetranoyl coenzyme A + AMP C10H12N5O7P | cytosol | - | Acsl1 | -
Fatty-acid--CoA ligase | ATP C10H12N5O13P3 + CoA + Timnodonic acid C20:5, n-3 <=> Diphosphate + Timnodonyl coenzyme A + AMP C10H12N5O7P | cytosol | - | Acsl1 | -
Fatty-acid--CoA ligase | ATP C10H12N5O13P3 + Phytanic acid + CoA <=> Diphosphate + AMP C10H12N5O7P + Phytanoyl-CoA(4-) | cytosol | 6.2.1.24 | Slc27a2 | -
Fatty-acid--CoA ligase | Adrenic acid + ATP C10H12N5O13P3 + CoA <=> Diphosphate + Adrenyl coenzyme A + AMP C10H12N5O7P | cytosol | - | Acsl1 | -
Fatty-acid--CoA ligase | Docosa-4,7,10,13,16-pentaenoic acid (n-6) + ATP C10H12N5O13P3 + CoA <=> Diphosphate + Docosa-4,7,10,13,16-pentaenoyl coenzyme A + AMP C10H12N5O7P | cytosol | - | Acsl1 | -
Fatty-acid--CoA ligase | Clupanodonic acid + ATP C10H12N5O13P3 + CoA <=> Diphosphate + Clupanodonyl CoA + AMP C10H12N5O7P | cytosol | - | Acsl1 | -
Fatty-acid--CoA ligase | Lignoceric acid + ATP C10H12N5O13P3 + CoA <=> Diphosphate + Lignocericyl coenzyme A + AMP C10H12N5O7P | cytosol | - | Acsl1 | -
Fatty-acid--CoA ligase | Nervonic acid + ATP C10H12N5O13P3 + CoA <=> Nervonyl coenzyme A + Diphosphate + AMP C10H12N5O7P | cytosol | - | Acsl1 | -
Fatty-acid--CoA ligase | Tetracosatetraenoic acid n-6 + ATP C10H12N5O13P3 + CoA <=> Diphosphate + Tetracosatetraenoyl coenzyme A + AMP C10H12N5O7P | cytosol | - | Acsl1 | -
Fatty-acid--CoA ligase | Tetracosapentaenoic acid, n-6 + ATP C10H12N5O13P3 + CoA <=> Tetracosapentaenoyl coenzyme A, n-6 + Diphosphate + AMP C10H12N5O7P | cytosol | - | Acsl1 | -
Fatty-acid--CoA ligase | Tetracosapentaenoic acid, n-3 + ATP C10H12N5O13P3 + CoA <=> Diphosphate + Tetracosapentaenoyl coenzyme A, n-3 + AMP C10H12N5O7P | cytosol | - | Acsl1 | -
Fatty-acid--CoA ligase | Tetracosahexaenoic acid, n-3 + ATP C10H12N5O13P3 + CoA <=> Diphosphate + Tetracosahexaenoyl coenzyme A + AMP C10H12N5O7P | cytosol | - | Acsl1 | -
Fatty-acid--CoA ligase (n-C26:0) | ATP C10H12N5O13P3 + Hexacosanoate n C260 C26H51O2 + CoA <=> Hexacosanoyl CoA n C260CoA C47H82N7O17P3S + Diphosphate + AMP C10H12N5O7P | cytosol | - | Acsl1 | -
Fatty-acid--CoA ligase (butanoate), mitochondrial | CoA + Butyrate (n-C4:0) + ATP C10H12N5O13P3 => Butanoyl-CoA + AMP C10H12N5O7P + Diphosphate | mitochondria | 6.2.1.2 | Acsm1 | -
Beta oxidation  fatty acid | 4 CoA + 3 FAD + 4 NAD+ + 4 H2O + Trans-Hexadec-2-enoyl-CoA => 3 FADH2 + 4 NADH + Octanoyl-CoA (n-C8:0CoA) + 4 H+ + 4 Acetyl-CoA | mitochondria | - | Acadm or Acads | -

Subsystem: Fatty acid activation